SRR9275409.asm1 (Gibbons-Lab/2021_microbiome_course_data): One carbon pool by folate
Organism: an organism or community that the file does not name
3 reactions and 4 genes.
The model file names no subsystems; reactions are grouped by the subsystem or pathway that their identifiers have in BiGG, VMH, KEGG or MetaCyc, so a group may be only a fragment of its pathway.

1. Dihydrofolate reductase (NAD+), EC 1.5.1.3
   7,8-Dihydrofolate + H+ + Nicotinamide adenine dinucleotide - reduced -> Nicotinamide adenine dinucleotide + 5,6,7,8-Tetrahydrofolate  (cytosol)
   Genes: k141_68_56
   KEGG R00936; MetaNetX MNXR97402

2. Glycine cleavage complex, EC 2.1.2.10
   S Aminomethyldihydrolipoylprotein CH6NS2X + 5,6,7,8-Tetrahydrofolate -> Dihydrolipolprotein H2S2X + 5,10-Methylenetetrahydrofolate + Ammonium  (cytosol)
   Genes: k141_46_10 or (k141_24_55 and k141_46_10)
   KEGG R04125; MetaNetX MNXR100068

3. FGFT_1
   N1-(5-Phospho-D-ribosyl)glycinamide + H2O + 5,10-Methenyltetrahydrofolate -> N2-Formyl-N1-(5-phospho-D-ribosyl)glycinamide + 2 H+ + 5,6,7,8-Tetrahydrofolate  (cytosol)
   Genes: k141_88_127

Genes: k141_68_56, k141_88_127, k141_46_10, k141_24_55